One subsystem of SRR9222046.asm1 (Gibbons-Lab/2021_microbiome_course_data), a genome-scale metabolic model of an organism or community that the file does not name: 7 reactions and 7 genes.
The model file names no subsystems; reactions are grouped by the subsystem or pathway that their identifiers have in BiGG, VMH, KEGG or MetaCyc, so a group may be only a fragment of its pathway.

reaction | equation | compartment | EC | gene rule | PMID
Allantoinase | Allantoin + H2O → Allantoate + H+ | cytosol | 3.5.2.5 | k141_37_75 | -
Glutamate dehydrogenase (NAD) | L-Glutamate + H2O + NAD+ ⇌ 2-Oxoglutarate + 2 H+ + NADH + Ammonia | cytosol | 1.4.1.2, 1.4.1.3, 1.4.1.4 | k141_49_46 | -
Carboxylic acid dissociation | CO2 + H2O ⇌ Carbonic acid | cytosol | - | k141_27_132 or k141_49_325 or k141_59_21 | -
Nitrate reductase (NADH) | H+ + NADH + Nitrate → H2O + NAD+ + Nitrite | cytosol | 1.7.1.1, 1.7.1.2 | k141_29_27 | -
Ureidoglycolate hydrolase | H2O + 2 H+ + (-)-Ureidoglycolate → CO2 + Glyoxylate + 2 Ammonium | cytosol | 3.5.1.116, 3.5.3.19 | - | -
Urea carboxylase | ATP + Bicarbonate + Urea ⇌ ADP + Allophanate + H+ + Phosphate | cytosol | 6.3.4.6 | k141_19_24 | -
Allophanate hydrolase | Allophanate + H2O + 3 H+ → 2 CO2 + 2 Ammonium | cytosol | 3.5.1.54 | k141_19_24 | -

Subsystem: Nitrogen metabolism